Pentose and glucuronate interconversions in Campylobacter jejuni subsp jejuni NCTC 11168 BN148
Subsystem of AGORA2 Campylobacter jejuni subsp jejuni NCTC 11168 BN148, a genome-scale metabolic model of Campylobacter jejuni subsp jejuni NCTC 11168 BN148, version 2.01. It holds 7 reactions and 10 genes.

1. arabinose-5-phosphate isomerase (A5PISO), EC 5.3.1.13
   D-ribulose 5-phosphate(2-) <=> D-Arabinose 5-phosphate  (cytosol)
   Genes: BN148_RS07190

2. altronate hydrolase (ALTRH), EC 4.2.1.7
   D-Altronate => 2-Dehydro-3-deoxy-D-gluconate + H2O  (cytosol)
   Genes: WP_002779462.1 or WP_025096279.1

3. 2-dehydro-3-deoxygluconokinase (DDGLK), EC 2.7.1.178, 2.7.1.45
   2-Dehydro-3-deoxy-D-gluconate + ATP => 2-Dehydro-3-deoxy-D-gluconate 6-phosphate + ADP + H+  (cytosol)
   Genes: BN148_RS05385

4. D ribose aldose ketose isomerase (DRIBI)
   D-ribose <=> D-ribulose  (cytosol)
   Genes: BN148_RS01675

5. L-ribulose-5-phosphate 3-epimerase (RB5PE), EC 5.1.3.22, 5.-.-.-
   L-Ribulose 5-phosphate <=> L-Xylulose 5-phosphate  (cytosol)
   Genes: 1211776.3.438_38.peg

6. UDPglucoseNAD+ oxidoreductase (UDPGDr), EC 1.1.1.22
   H2O + 2 NAD+ + UDPglucose <=> 3 H+ + 2 NADH + UDP-D-glucuronate  (cytosol)
   Genes: WP_002851145.1 or BN148_RS07180

7. xylose isomerase (XYLI1), EC 5.3.1.5
   aldehydo-D-xylose <=> D-xylulose  (cytosol)
   Genes: BN148_RS07625 or WP_002855462.1

Genes: BN148_RS07190, WP_002779462.1, WP_025096279.1, BN148_RS05385, BN148_RS01675, 1211776.3.438_38.peg, WP_002851145.1, BN148_RS07180, BN148_RS07625, WP_002855462.1